Aminoacyl-tRNA biosynthesis in Thermotoga lettingae (strain ATCC BAA-301 / DSM 14385 / TMO)
Subsystem of Path2Models BMID000000141493, a genome-scale metabolic model of Thermotoga lettingae (strain ATCC BAA-301 / DSM 14385 / TMO). It holds 26 reactions and 52 genes.
The model assigns no subsystems; reactions are grouped by the KEGG pathway of their KEGG reaction, so a group may be only a fragment of its pathway. Arrows are two-way because the pipeline did not curate directions.

1. 10-Formyltetrahydrofolate:L-methionyl-tRNA N-formyltransferase (MNXR55425_i), EC 2.1.2.9
   (6S)-5,6,7,8-tetrahydrofolate + N-formylmethionyl-tRNA(fMet) ⇌ 10-formyltetrahydrofolate(2-) + Met-tRNA(Met)  (intracellular)
   Genes: Tlet_0693
   KEGG R03940

2. L-Methionine:tRNAMet ligase (AMP-forming) (MNXR48613_i), EC 6.1.1.10
   H(+) + diphosphate(3-) + AMP + Met-tRNA(Met) ⇌ ATP + L-methionine zwitterion + tRNA(Met)  (intracellular)
   Genes: Tlet_0348 or MetaCyc_GI64_352_MONOMER
   KEGG R03659

3. L-Cysteine:tRNA(Cys) ligase (AMP-forming) (MNXR55176_i), EC 6.1.1.16
   H(+) + ATP + L-cysteine zwitterion + tRNA(Cys) ⇌ diphosphate(3-) + AMP + L-cysteinyl-tRNA(Cys)  (intracellular)
   Genes: Tlet_0764 or MetaCyc_GI64_780_MONOMER
   KEGG R03650

4. L-glutamate:tRNA(Glu) ligase (AMP-forming) (MNXR48752_i), EC 6.1.1.17, 6.1.1.24
   ATP + L-glutamate + tRNA(Glu) ⇌ diphosphate(3-) + AMP + L-glutamyl-tRNA(Glu)  (intracellular)
   Genes: Tlet_1469 or Tlet_0765 or MetaCyc_GI64_781_MONOMER or MetaCyc_GI64_1503_MONOMER
   KEGG R05578

5. Glu-tRNA(Gln):L-glutamine amido-ligase(ADP-forming) (MNXR59559_i), EC 6.3.5.7
   H2O + ATP + L-glutamine zwitterion + L-glutamyl-tRNA(Glu) ⇌ 2 H(+) + ADP + L-glutamate + Gln-tRNA(Gln) + phosphate  (intracellular)
   Genes: Tlet_0411 or Tlet_0668 or Tlet_0843 or Tlet_0844 or MetaCyc_GI64_679_MONOMER or MetaCyc_GI64_864_MONOMER or MetaCyc_GI64_865_MONOMER
   KEGG R03905

6. L-Glutamine:tRNA(Gln) ligase (AMP-forming) (MNXR35885_i), EC 6.1.1.18
   H(+) + diphosphate(3-) + AMP + Gln-tRNA(Gln) ⇌ ATP + L-glutamine zwitterion + tRNA(Gln)  (intracellular)
   KEGG R03652

7. Asp-tRNA(Asn):L-glutamine amido-ligase (ADP-forming) (MNXR36000_i), EC 6.3.5.6
   H2O + ATP + L-glutamine zwitterion + L-aspartyl-tRNA(Asn) ⇌ 2 H(+) + ADP + L-glutamate + Asn-tRNA(Asn) + phosphate  (intracellular)
   Genes: Tlet_0411 or Tlet_0668 or Tlet_0843 or Tlet_0844 or MetaCyc_GI64_679_MONOMER
   KEGG R04212

8. L-Asparagine:tRNA(Asn) ligase (AMP-forming) (MNXR48605_i), EC 6.1.1.22
   H(+) + diphosphate(3-) + AMP + Asn-tRNA(Asn) ⇌ L-asparagine zwitterion + ATP + tRNA(Asn)  (intracellular)
   Genes: Tlet_0927 or MetaCyc_GI64_953_MONOMER
   KEGG R03648

9. L-Aspartate:tRNAAsp ligase (AMP-forming) (MNXR48604_i), EC 6.1.1.-, 6.1.1.23
   ATP + L-aspartate(1-) + tRNA(Asn) ⇌ diphosphate(3-) + AMP + L-aspartyl-tRNA(Asn)  (intracellular)
   Genes: MetaCyc_GI64_953_MONOMER
   KEGG R03647

10. L-Aspartate:tRNA(Asp) ligase (AMP-forming) (MNXR55086_i), EC 6.1.1.12, 6.1.1.23
   ATP + L-aspartate(1-) + tRNA(Asp) ⇌ diphosphate(3-) + AMP + L-aspartyl-tRNA(Asn)  (intracellular)
   Genes: Tlet_1647 or MetaCyc_GI64_1687_MONOMER
   KEGG R05577

11. L-Isoleucine:tRNA(Ile) ligase (AMP-forming) (MNXR48610_i), EC 6.1.1.5
   H(+) + diphosphate(3-) + AMP + L-isoleucyl-tRNA(Ile) ⇌ L-isoleucine zwitterion + ATP + tRNA(Ile)  (intracellular)
   Genes: Tlet_0382 or MetaCyc_GI64_387_MONOMER
   KEGG R03656

12. L-Histidine:tRNA(His) ligase (AMP-forming) (MNXR48609_i), EC 6.1.1.21
   H(+) + diphosphate(3-) + AMP + L-histidyl-tRNA(His) ⇌ L-histidine zwitterion + ATP + tRNA(His)  (intracellular)
   Genes: Tlet_0761 or MetaCyc_GI64_777_MONOMER
   KEGG R03655

13. L-Phenylalanine:tRNA(Ala) ligase (AMP-forming) (MNXR48614_i), EC 6.1.1.20
   H(+) + diphosphate(3-) + AMP + L-phenylalanyl-tRNA(Phe) ⇌ ATP + tRNA(Phe) + L-phenylalanine  (intracellular)
   Genes: Tlet_0056 or Tlet_0057 or MetaCyc_GI64_58_MONOMER or MetaCyc_GI64_57_MONOMER
   KEGG R03660

14. L-Arginine:tRNA(Arg) ligase (AMP-forming) (MNXR48603_i), EC 6.1.1.19
   2 H(+) + diphosphate(3-) + AMP + Arg-tRNA(Arg) ⇌ ATP + L-argininium(1+) + tRNA(Arg)  (intracellular)
   Genes: Tlet_1734 or MetaCyc_GI64_1776_MONOMER
   KEGG R03646

15. glycine:tRNA(Gly) ligase (AMP-forming) (MNXR48608_i), EC 6.1.1.14
   H(+) + diphosphate(3-) + AMP + glycyl-tRNA(Gly) ⇌ glycine + ATP + tRNA(Gly)  (intracellular)
   Genes: Tlet_0467 or Tlet_0468 or MetaCyc_GI64_472_MONOMER or MetaCyc_GI64_473_MONOMER
   KEGG R03654

16. L-Serine:tRNA(Ser) ligase (AMP-forming) (MNXR48615_i), EC 6.1.1.11
   H(+) + diphosphate(3-) + AMP + L-seryl-tRNA(Ser) ⇌ ATP + L-serine + tRNA(Ser)  (intracellular)
   Genes: Tlet_0230 or MetaCyc_GI64_233_MONOMER
   KEGG R03662

17. L-serine:tRNASec ligase (AMP-forming) (MNXR60695_i), EC 6.1.1.11
   H(+) + ATP + L-serine + tRNA(Sec) ⇌ diphosphate(3-) + AMP + L-seryl-tRNA(Sec)  (intracellular)
   Genes: Tlet_0230 or MetaCyc_GI64_233_MONOMER
   KEGG R08218

18. L-Valine:tRNAVal ligase (AMP-forming) (MNXR50045_i), EC 6.1.1.9
   H(+) + diphosphate(3-) + AMP + L-valyl-tRNA(Val) ⇌ L-valine zwitterion + ATP + tRNA(Val)  (intracellular)
   Genes: Tlet_1983 or MetaCyc_GI64_2036_MONOMER
   KEGG R03665

19. L-Alanine:tRNA(Ala) ligase (AMP-forming) (MNXR39686_i), EC 6.1.1.7
   H(+) + diphosphate(3-) + AMP + Ala-tRNA(Ala) ⇌ ATP + L-alanine zwitterion + tRNA(Ala)  (intracellular)
   Genes: Tlet_1796 or MetaCyc_GI64_1839_MONOMER
   KEGG R03038

20. L-Lysine:tRNALys ligase (AMP-forming) (MNXR55679_i), EC 6.1.1.6
   H(+) + ATP + L-lysinium(1+) + MNXM95609 ⇌ diphosphate(3-) + AMP + L-lysyl-tRNA(Lys)  (intracellular)
   Genes: Tlet_0518 or MetaCyc_GI64_527_MONOMER
   KEGG R03658

21. L-Leucine:tRNA(Leu) ligase (AMP-forming) (MNXR48611_i), EC 6.1.1.4
   H(+) + diphosphate(3-) + AMP + Leu-tRNA(Leu) ⇌ L-leucine zwitterion + ATP + tRNA(Leu)  (intracellular)
   Genes: Tlet_1847 or MetaCyc_GI64_1892_MONOMER
   KEGG R03657

22. L-Threonine:tRNA(Thr) ligase (AMP-forming) (MNXR48616_i), EC 6.1.1.3
   H(+) + diphosphate(3-) + AMP + L-threonyl-tRNA(Thr) ⇌ L-threonine zwitterion + ATP + tRNA(Thr)  (intracellular)
   Genes: Tlet_1988 or MetaCyc_GI64_2041_MONOMER
   KEGG R03663

23. L-Tryptophan -tRNA(Trp) ligase (AMP-forming) (MNXR48617_i), EC 6.1.1.2
   H(+) + diphosphate(3-) + AMP + L-tryptophyl-tRNA(Trp) ⇌ ATP + tRNA(Trp) + L-tryptophan zwitterion  (intracellular)
   Genes: Tlet_1515 or MetaCyc_GI64_1552_MONOMER
   KEGG R03664

24. L-Tyrosine:tRNA(Tyr) ligase (AMP-forming) (MNXR39679_i), EC 6.1.1.1
   H(+) + diphosphate(3-) + AMP + L-tyrosyl-tRNA(Tyr) ⇌ ATP + L-tyrosine zwitterion + tRNA(Tyr)  (intracellular)
   Genes: Tlet_1720 or MetaCyc_GI64_1761_MONOMER
   KEGG R02918

25. L-proline:tRNA(Pro) ligase (AMP-forming) (MNXR39691_i), EC 6.1.1.15
   H(+) + diphosphate(3-) + AMP + L-prolyl-tRNA(Pro) ⇌ L-proline + ATP + tRNA(Pro)  (intracellular)
   Genes: Tlet_0246 or MetaCyc_GI64_249_MONOMER
   KEGG R03661

26. L-Glutamate:tRNA(Gln) ligase (AMP-forming) (MNXR59509_i), EC 6.1.1.24
   H(+) + ATP + tRNA(Gln) + L-glutamate ⇌ diphosphate(3-) + AMP + L-glutamyl-tRNA(Glu)  (intracellular)
   Genes: Tlet_0765 or MetaCyc_GI64_781_MONOMER
   KEGG R03651

Genes: Tlet_0693, Tlet_1469, Tlet_0765, MetaCyc_GI64_781_MONOMER, MetaCyc_GI64_1503_MONOMER, Tlet_0382, MetaCyc_GI64_387_MONOMER, Tlet_0927, MetaCyc_GI64_953_MONOMER, Tlet_0761, MetaCyc_GI64_777_MONOMER, Tlet_0056, Tlet_0057, MetaCyc_GI64_58_MONOMER, MetaCyc_GI64_57_MONOMER, Tlet_1734, MetaCyc_GI64_1776_MONOMER, Tlet_0764, MetaCyc_GI64_780_MONOMER, Tlet_0467, Tlet_0468, MetaCyc_GI64_472_MONOMER, MetaCyc_GI64_473_MONOMER, Tlet_1647, MetaCyc_GI64_1687_MONOMER, Tlet_0230, MetaCyc_GI64_233_MONOMER, Tlet_0348, MetaCyc_GI64_352_MONOMER, Tlet_1983, MetaCyc_GI64_2036_MONOMER, Tlet_1796, MetaCyc_GI64_1839_MONOMER, Tlet_0518, MetaCyc_GI64_527_MONOMER, Tlet_1847, MetaCyc_GI64_1892_MONOMER, Tlet_1988, MetaCyc_GI64_2041_MONOMER, Tlet_1515, MetaCyc_GI64_1552_MONOMER, Tlet_1720, MetaCyc_GI64_1761_MONOMER, Tlet_0246, MetaCyc_GI64_249_MONOMER, Tlet_0411, Tlet_0668, Tlet_0843, Tlet_0844, MetaCyc_GI64_679_MONOMER, MetaCyc_GI64_864_MONOMER, MetaCyc_GI64_865_MONOMER